Folate biosynthesis in Mannheimia haemolytica USDA-ARS-USMARC-183
Subsystem of Path2Models BMID000000142755, a genome-scale metabolic model of Mannheimia haemolytica USDA-ARS-USMARC-183. It holds 25 reactions and 15 genes.
The model assigns no subsystems; reactions are grouped by the KEGG pathway of their KEGG reaction, so a group may be only a fragment of its pathway. Arrows are two-way because the pipeline did not curate directions.

1. dihydrofolate:NAD+ oxidoreductase, EC 1.5.1.3
   H(+) + NADH(2-) + folate <=> dihydrofolate(2-) + NAD(+)  (intracellular)
   Genes: D650_17810

2. 5,6,7,8-tetrahydrofolate:NAD+ oxidoreductase, EC 1.5.1.3
   H(+) + NADH(2-) + dihydrofolate(2-) <=> (6S)-5,6,7,8-tetrahydrofolate + NAD(+)  (intracellular)
   Genes: D650_17810

3. 5,6,7,8-tetrahydrofolate:NAD+ oxidoreductase, EC 1.5.1.3
   2 H(+) + 2 NADH(2-) + folate <=> (6S)-5,6,7,8-tetrahydrofolate + 2 NAD(+)  (intracellular)
   Genes: D650_17810

4. 5,6,7,8-tetrahydrofolate:NADP+ oxidoreductase, EC 1.5.1.3
   H(+) + dihydrofolate(2-) + NADPH <=> NADP(+) + (6S)-5,6,7,8-tetrahydrofolate  (intracellular)
   Genes: D650_17810

5. dihydrofolate:NADP+ oxidoreductase, EC 1.5.1.3
   H(+) + NADPH + folate <=> dihydrofolate(2-) + NADP(+)  (intracellular)
   Genes: D650_17810

6. 7,8-dihydropteroate:L-glutamate ligase (ADP-forming), EC 6.3.2.12, 6.3.2.17
   H(+) + dihydrofolate(2-) + ADP + phosphate <=> ATP + L-glutamate + 7,8-dihydropteroate  (intracellular)
   Genes: D650_11580

7. 2-amino-4-hydroxy-6-hydroxymethyl-7,8-dihydropteridine-diphosphate:4-aminobenzoate 2-amino-4-hydroxydihydropteridine-6-methenyltransferase, EC 2.5.1.15
   2-Amino-4-hydroxy-6-hydroxymethyl-7,8-dihydropteridine diphosphate + 4-aminobenzoate <=> diphosphate(3-) + 7,8-dihydropteroate  (intracellular)
   Genes: D650_3320

8. 2-amino-4-hydroxy-6-hydroxymethyl-7,8-dihydropteridine:4-aminobenzoate 2-amino-4-hydroxydihydropteridine-6-methenyltransferase, EC 2.5.1.15
   H2O + 7,8-dihydropteroate <=> 4-aminobenzoate + 2-amino-6-(hydroxymethyl)-7,8-dihydropteridin-4-ol  (intracellular)
   Genes: D650_3320

9. ATP:2-amino-4-hydroxy-6-hydroxymethyl-7,8-dihydropteridine 6'-pyrophosphotransferase, EC 2.7.6.3
   H(+) + 2-Amino-4-hydroxy-6-hydroxymethyl-7,8-dihydropteridine diphosphate + AMP <=> ATP + 2-amino-6-(hydroxymethyl)-7,8-dihydropteridin-4-ol  (intracellular)
   Genes: D650_7120

10. 2-amino-4-hydroxy-6-(D-erythro-1,2,3-trihydroxypropyl)-7,8-dihydropteridine glycolaldehyde-lyase, EC 4.1.2.25
   7,8-dihydroneopterin <=> glycolaldehyde + 2-amino-6-(hydroxymethyl)-7,8-dihydropteridin-4-ol  (intracellular)
   Genes: D650_8720

11. 4-amino-4-deoxychorismate pyruvate-lyase, EC 4.1.3.38
   H(+) + pyruvate + 4-aminobenzoate <=> 4-amino-4-deoxychorismate(1-)  (intracellular)
   Genes: D650_6080

12. chorismate:L-glutamine aminotransferase, EC 2.6.1.85
   chorismate(2-) + L-glutamine zwitterion <=> 4-amino-4-deoxychorismate(1-) + L-glutamate  (intracellular)
   Genes: D650_6090

13. Tetrahydrofolyl-[Glu](n):L-glutamate gamma-ligase (ADP-forming), EC 6.3.2.17
   Tetrahydrofolyl-[Glu](n) + ATP + L-glutamate <=> Tetrahydrofolyl-[Glu](n) + ADP + phosphate  (intracellular)
   Genes: D650_11580

14. Tetrahydrofolate:L-glutamate gamma-ligase (ADP-forming), EC 6.3.2.17
   ATP + (6S)-5,6,7,8-tetrahydrofolate + L-glutamate <=> a tetrahydrofolate-glutamate + ADP + phosphate  (intracellular)
   Genes: D650_11580

15. GTP 8,9-lyase (cyclic pyranopterin monophosphate-forming), EC 4.1.99.18
   H2O + GTP <=> diphosphate(3-) + cyclic pyranopterin monophosphate hydrate  (intracellular)
   Genes: D650_11500 or D650_11520

16. R09395
   cyclic pyranopterin monophosphate hydrate + 2 a sulfur acceptor <=> Molybdopterin  (intracellular)
   Genes: D650_11530 or D650_11540

17. 5,6,7,8-tetrahydrofolate:NADP+ oxidoreductase, EC 1.5.1.3
   2 H(+) + 2 NADPH + folate <=> 2 NADP(+) + (6S)-5,6,7,8-tetrahydrofolate  (intracellular)
   Genes: D650_17810

18. 7-aminomethyl-7-carbaguanine:NADP+ oxidoreductase, EC 1.7.1.13
   3 H(+) + 7-cyano-7-deazaguanine + 2 NADPH <=> 7-ammoniomethyl-7-deazaguanine + 2 NADP(+)  (intracellular)
   Genes: D650_18920

19. GTP 8,9-hydrolase, EC 3.5.4.16
   H(+) + H2O + GTP <=> Formamidopyrimidine nucleoside triphosphate  (intracellular)
   Genes: D650_8640

20. formamidopyrimidine nucleoside triphosphate amidohydrolase, EC 3.5.4.16
   H2O + Formamidopyrimidine nucleoside triphosphate <=> 2 H(+) + formate + triaminopyrimidine triphosphate  (intracellular)
   Genes: D650_8640

21. 2,5-Diaminopyrimidine nucleoside triphosphate mutase, EC 3.5.4.16
   H(+) + triaminopyrimidine triphosphate <=> 2,5-Diamino-6-(5'-triphosphoryl-3',4'-trihydroxy-2'-oxopentyl)- amino-4-oxopyrimidine  (intracellular)
   Genes: D650_8640

22. 2-Amino-4-hydroxy-6-(erythro-1,2,3-trihydroxypropyl) dihydropteridine triphosphate hydrolase, EC 3.5.4.16
   H(+) + H2O + 7,8-dihydroneopterin 3'-triphosphate(4-) <=> 2,5-Diamino-6-(5'-triphosphoryl-3',4'-trihydroxy-2'-oxopentyl)- amino-4-oxopyrimidine  (intracellular)
   Genes: D650_8640

23. 7-carboxy-7-carbaguanine:ammonia ligase (ADP-forming), EC 6.3.4.20
   H(+) + H2O + 7-cyano-7-deazaguanine + ADP + phosphate <=> NH4(+) + ATP + 7-carboxy-7-deazaguanine  (intracellular)
   Genes: D650_7880

24. 2-amino-4-hydroxy-6-(erythro-1,2,3-trihydroxypropyl) dihydropteridine triphosphate lyase, EC 4.2.3.12
   H(+) + triphosphate(4-) + 6-pyruvoyl-5,6,7,8-tetrahydropterin <=> H(+) + 7,8-dihydroneopterin 3'-triphosphate(4-)  (intracellular)
   Genes: D650_7890

25. 7,8-dihydroneopterin 3'-triphosphate acetaldehyde-lyase (6-carboxy-5,6,7,8-tetrahydropterin and triphosphate-forming), EC 4.1.2.50
   H(+) + H2O + 7,8-dihydroneopterin 3'-triphosphate(4-) <=> 2 H(+) + 6-carboxy-5,6,7,8-tetrahydropterin + triphosphate(4-) + acetaldehyde  (intracellular)
   Genes: D650_7890